Transport, extracellular in Clostridium cellulovorans 743B
Subsystem of KBase model GCF_000145275.1, a genome-scale metabolic model of Clostridium cellulovorans 743B. It holds 3 reactions and 3 genes.
The model file names no subsystems; reactions are grouped by the subsystem or pathway that their identifiers have in BiGG, VMH, KEGG or MetaCyc, so a group may be only a fragment of its pathway.

- Ca2+ [cytosol] + H+ [extracellular space] <=> Ca2+ [extracellular space] + H+ [cytosol]. calcium transport in/out via proton antiporter (EC 2.A.19.-.-), encoded by CLOCEL_RS14710.
- L-Lysine [extracellular space] + H+ [extracellular space] <=> L-Lysine [cytosol] + H+ [cytosol]. L-lysine reversible transport via proton symport, encoded by CLOCEL_RS18000.
- Phosphate [extracellular space] + 3 Na+ [extracellular space] <=> Phosphate [cytosol] + 3 Na+ [cytosol]. phosphate transport in/out via three Na+ symporter (EC 2.A.58.-.-), encoded by CLOCEL_RS00185.

Genes: CLOCEL_RS14710, CLOCEL_RS18000, CLOCEL_RS00185